One subsystem of Model Exported from COBRA Toolbox (esig626/Metabolic_Networks), a genome-scale metabolic model of Homo sapiens: 6 reactions and 7 genes.

1. Alanine---glyoxylate aminotransferase, EC 2.6.1.44
   L-Alanine + Glyoxylate <-> Pyruvate + Glycine  (mitochondrion)
   Genes: AGXT2 or ETNPPL

2. Alanine---glyoxylate aminotransferase, glyoxysome, EC 2.6.1.44
   L-Alanine + Glyoxylate <-> Pyruvate + Glycine  (peroxisome)
   Genes: AGXT

3. Aspartate transaminase, EC 2.6.1.1
   2-Oxoglutarate + L-Aspartate <-> L-Glutamate + Oxaloacetate  (mitochondrion)
   Genes: GOT2

4. Asparagine synthase (glutamine-hydrolysing), EC 6.3.5.4
   H2O + ATP C10H12N5O13P3 + L-Aspartate + L-Glutamine <-> 2 H+ + L-Glutamate + AMP C10H12N5O7P + Diphosphate + L-Asparagine  (cytoplasm)
   Genes: ASNS or ASNS or ASNS

5. r0127
   H2O + L-Asparagine <-> Ammonium + L-Aspartate  (cytoplasm)
   Genes: ASPG

6. Aspartate transaminase, EC 2.6.1.1
   2-Oxoglutarate + L-Aspartate <-> L-Glutamate + Oxaloacetate  (cytoplasm)
   Genes: GOT1

Subsystem: Alanine and aspartate metabolism